Peptidoglycan and lipopolysaccharide biosynthesis in Mycobacterium tuberculosis H37Rv
Subsystem of sMtb_sbml_2 (erolkavvas/iEK1011_materials), a genome-scale metabolic model of Mycobacterium tuberculosis H37Rv. It holds 7 reactions and 8 genes.

reaction | equation | compartment | EC | gene rule | PMID
R00883 | GDP + D-Mannose 1-phosphate => Orthophosphate + GDP-mannose | cytoplasm | 2.7.7.22 | manB | -
R00888 | GDP-mannose => Water + GDP-4-dehydro-6-deoxy-D-mannose | cytoplasm | 4.2.1.47 | gca or gmdA | -
R00416 | UTP + N-Acetyl-alpha-D-glucosamine 1-phosphate => Diphosphate + UDP-N-acetyl-D-glucosamine | cytoplasm | 2.7.7.23 | glmU | -
R00505 | UDP-D-galactose => UDP-alpha-D-galacto-1,4-furanose | cytoplasm | 5.4.99.9 | glf | -
R02783 | ATP + D-Glutamate + UDP-N-acetylmuramoyl-L-alanine => ADP + Orthophosphate + UDP-N-acetylmuramoyl-L-alanyl-D-glutamate | cytoplasm | 6.3.2.9 | murD | -
R02788 | ATP + UDP-N-acetylmuramoyl-L-alanyl-D-glutamate + meso-2,6-Diaminoheptanedioate => ADP + Orthophosphate + UDP-N-aceylmuramoyl-L-alanyl-D-gamma-glutamyl-meso-2,6-diaminopimelate | cytoplasm | 6.3.2.13 | murE | -
R02328 | D-Glucose 1-phosphate + dTTP => Diphosphate + dTDP-glucose | cytoplasm | 2.7.7.24 | rmlA | -

Genes: murE, manB, glmU, gca, gmdA, glf, murD, rmlA